blankName (saracardoso/Metabolic_Models): Beta oxidation of unsaturated fatty acids (n-9) (mitochondrial)
Organism: Homo sapiens
21 reactions and 14 genes.

- (13Z)-docosenoyl-CoA + FAD → FADH2 + trans,cis-2,13-docosadienoyl-CoA in the mitochondria. MAR03218 (EC 1.3.8.7, 1.3.8.8, 1.3.8.9, 1.3.99.-), encoded by ACADVL or ACADL or ACADM or ACAD9.
- H2O + trans,cis-2,13-docosadienoyl-CoA → 3(S)-hydroxy-13-cis-docosenoyl-CoA in the mitochondria. MAR03219 (EC 4.2.1.17), encoded by HADHA and EHHADH and ECHS1.
- 3(S)-hydroxy-13-cis-docosenoyl-CoA + NAD+ → 3-oxo-13cis-docosenoyl-CoA + H+ + NADH in the mitochondria. MAR03220 (EC 1.1.1.35, 1.1.1.211), encoded by HSD17B10 and HADHA and HADH.
- 3-oxo-13cis-docosenoyl-CoA + CoA → (11Z)-eicosenoyl-CoA + acetyl-CoA in the mitochondria. MAR03221 (EC 2.3.1.16, 1.1.1.211), encoded by HADHA and HADHB and ACAA2.
- (11Z)-eicosenoyl-CoA + FAD → FADH2 + trans,cis-2,11-eicosadienoyl-CoA in the mitochondria. MAR03222 (EC 1.3.8.7, 1.3.8.8, 1.3.8.9, 1.3.99.-), encoded by ACADVL or ACADL or ACADM or ACAD9.
- H2O + trans,cis-2,11-eicosadienoyl-CoA → 3(S)-hydroxy-11-cis-eicosenoyl-CoA in the mitochondria. MAR03223 (EC 4.2.1.17), encoded by HADHA and EHHADH and ECHS1.
- 3(S)-hydroxy-11-cis-eicosenoyl-CoA + NAD+ → 3-oxo-11-cis-eicosenoyl-CoA + H+ + NADH in the mitochondria. MAR03224 (EC 1.1.1.35, 1.1.1.211), encoded by HSD17B10 and HADHA and HADH.
- 3-oxo-11-cis-eicosenoyl-CoA + CoA → acetyl-CoA + oleoyl-CoA in the mitochondria. MAR03225 (EC 2.3.1.16, 1.1.1.211), encoded by HADHA and HADHB and ACAA2.
- FAD + oleoyl-CoA → FADH2 + trans,cis-octadeca-2,9-dienoyl-CoA in the mitochondria. MAR03226 (EC 1.3.8.7, 1.3.8.8, 1.3.8.9, 1.3.99.-), encoded by ACADVL or ACADL or ACADM or ACAD9.
- H2O + trans,cis-octadeca-2,9-dienoyl-CoA → (S)-3-hydroxyoleyleoyl-CoA in the mitochondria. MAR03227 (EC 4.2.1.17), encoded by HADHA and EHHADH and ECHS1.
- (S)-3-hydroxyoleyleoyl-CoA + NAD+ → 3-oxooleoyl-CoA + H+ + NADH in the mitochondria. MAR03228 (EC 1.1.1.35, 1.1.1.211), encoded by HSD17B10 and HADHA and HADH.
- 3-oxooleoyl-CoA + CoA → 7-hexadecenoyl-CoA + acetyl-CoA in the mitochondria. MAR03229 (EC 2.3.1.16, 1.1.1.211), encoded by HADHA and HADHB and ACAA2.
- 7-hexadecenoyl-CoA + FAD → FADH2 + trans,cis-hexadeca-2,7-dienoyl-CoA in the mitochondria. MAR03230 (EC 1.3.8.7, 1.3.8.8, 1.3.8.9, 1.3.99.-), encoded by ACADVL or ACADL or ACADM or ACAD9. PMID 1047780, 8973539, 11135616.
- H2O + trans,cis-hexadeca-2,7-dienoyl-CoA → (S)-3-hydroxy-7-hexadecenoyl-CoA in the mitochondria. MAR03231 (EC 4.2.1.17), encoded by HADHA and EHHADH and ECHS1. PMID 9920399, 10407780, 9568246, 7923814.
- (S)-3-hydroxy-7-hexadecenoyl-CoA + NAD+ → 3-oxo-7-hexadecenoyl-CoA + H+ + NADH in the mitochondria. MAR03232 (EC 1.1.1.35, 1.1.1.211), encoded by HSD17B10 and HADHA and HADH. PMID 7923814, 8319713, 11427448, 9920399.
- 3-oxo-7-hexadecenoyl-CoA + CoA → 5-tetradecenoyl-CoA + acetyl-CoA in the mitochondria. MAR03233 (EC 2.3.1.16, 1.1.1.211), encoded by HADHA and HADHB and ACAA2. PMID 7923814, 9920399, 9568246.
- 5-tetradecenoyl-CoA + FAD → FADH2 + trans,cis-myristo-2,5-dienoyl-CoA in the mitochondria. MAR03234 (EC 1.3.8.7, 1.3.8.8, 1.3.8.9, 1.3.99.-), encoded by ACADVL or ACADL or ACADM or ACAD9. PMID 1047780, 8973539, 11135616.
- H2O + trans,cis-myristo-2,5-dienoyl-CoA → cis-(3S)-hydroxytetradec-5-enoyl-CoA in the mitochondria. MAR03235 (EC 4.2.1.17), encoded by HADHA and EHHADH and ECHS1. PMID 9568246, 7923814, 9920399, 10407780.
- cis-(3S)-hydroxytetradec-5-enoyl-CoA + NAD+ → 3-oxomyrist-5-enoyl-CoA + H+ + NADH in the mitochondria. MAR03236 (EC 1.1.1.35, 1.1.1.211), encoded by HSD17B10 and HADHA and HADH. PMID 8319713, 11427448, 9920399, 7923814.
- 3-oxomyrist-5-enoyl-CoA + CoA → (3Z)-dodecenoyl-CoA + acetyl-CoA in the mitochondria. MAR03237 (EC 2.3.1.16, 1.1.1.211), encoded by HADHA and HADHB and ACAA2. PMID 9920399, 9568246, 7923814.
- (2E)-dodecenoyl-CoA ⇌ (3Z)-dodecenoyl-CoA in the mitochondria. MAR03239 (EC 5.3.3.8, 5.3.3.-), encoded by ECH1 or ECI1 or ECI2. PMID 8486162. Rhea 23719, 23716; KEGG R04100; MetaNetX MNXR97183.